AU3 (SystemsBioinformatics/pub-data): map00623
Organism: Lactiplantibacillus plantarum WCFS1
4 reactions and 3 genes.

1. Benzyl alcohol dehydrogenase, EC 1.1.1.1, 1.1.1.21, 1.1.1.90
   Benzyl alcohol + NAD+ <-> H+ + NADH + Benzaldehyde  (cytosol)
   Genes: lp_3545

2. Benzaldehyde dehydrogenase, EC 1.2.1.28, 1.2.1.29
   NAD+ + Benzaldehyde + H2O <-> NADH + Benzoate + 2 H+  (cytosol)
   Genes: lp_3092

3. 4-hydroxybenzaldehyde dehydrogenase, EC 1.2.1.28, 1.2.1.64
   4-Hydroxybenzaldehyde + NAD+ + H2O <-> 2 H+ + NADH + 4-Hydroxybenzoate  (cytosol)
   Genes: lp_3092

4. 3-hydroxyisobutyrate dehydrogenase, EC 1.1.1.35
   NAD+ + 3-Hydroxy-2-methylpropanoate -> H+ + NADH + (S)-Methylmalonate semialdehyde  (cytosol)
   Genes: lp_2548

Genes: lp_3545, lp_3092, lp_2548